factor 430 biosynthesis in an organism or community that the file does not name
Subsystem of output_orthofinder_from_HS (PaulineGHG/aucomana), a genome-scale metabolic model of an organism or community that the file does not name. It holds 3 reactions and 1 gene.

1. siroheme synthase (UROPORIIIMETHYLTRANSA-RXN)
   S-adenosyl-L-methionine + uroporphyrinogen-III -> H+ + S-adenosyl-L-homocysteine + precorrin-1  (cytosol)
   Genes: ECIAI1_3507

2. siroheme synthase (RXN-8675)
   S-adenosyl-L-methionine + precorrin-1 -> S-adenosyl-L-homocysteine + precorrin-2  (cytosol)
   Genes: ECIAI1_3507

3. siroheme synthase (DIMETHUROPORDEHYDROG-RXN)
   NAD+ + precorrin-2 -> 2 H+ + sirohydrochlorin + NADH  (cytosol)
   Genes: ECIAI1_3507